# Cardiolipin Biosynthesis CL(a-13:0/a-25:0/a-25:0/a-15:0)[rac] (SMP0371419)

Organism: Homo sapiens
Category: Metabolite Pathway / Metabolic

## Description
Cardiolipin (CL) is an important component of the inner mitochondrial membrane where it constitutes about 20% of the total lipid composition. It is essential for the optimal function of numerous enzymes that are involved in mitochondrial energy metabolism (Wikipedia). Cardiolipin biosynthesis occurs mainly in the mitochondria, but there also exists an alternative synthesis route for CDP-diacylglycerol that takes place in the endoplasmic reticulum. This second route may supplement this pathway. All membrane-localized enzymes are coloured dark green in the image. First, dihydroxyacetone phosphate (or glycerone phosphate) from glycolysis is used by the cytosolic enzyme glycerol-3-phosphate dehydrogenase [NAD(+)] to synthesize sn-glycerol 3-phosphate. Second, the mitochondrial outer membrane enzyme glycerol-3-phosphate acyltransferase esterifies an acyl-group to the sn-1 position of sn-glycerol 3-phosphate to form 1-acyl-sn-glycerol 3-phosphate (lysophosphatidic acid or LPA). Third, the enzyme 1-acyl-sn-glycerol-3-phosphate acyltransferase converts LPA into phosphatidic acid (PA or 1,2-diacyl-sn-glycerol 3-phosphate) by esterifying an acyl-group to the sn-2 position of the glycerol backbone. PA is then transferred to the inner mitochondrial membrane to continue cardiolipin synthesis. Fourth, magnesium-dependent phosphatidate cytidylyltransferase catalyzes the conversion of PA into CDP-diacylglycerol. Fifth, CDP-diacylglycerol--glycerol-3-phosphate 3-phosphatidyltransferase synthesizes phosphatidylglycerophosphate (PGP). Sixth, phosphatidylglycerophosphatase and protein-tyrosine phosphatase dephosphorylates PGP to form phosphatidylglycerol (PG). Last, cardiolipin synthase catalyzes the synthesis of cardiolipin by transferring a phosphatidyl group from a second CDP-diacylglycerol to PG. It requires a divalent metal cation cofactor.

## Reactions among these elements
1. Dihydroxyacetone phosphate + NADH => Glycerol 3-phosphate + NAD; catalyst: Glycerol-3-phosphate dehydrogenase [NAD(+)], cytoplasmic (GPD1)
2. Anteisotridecanoyl-CoA + Glycerol 3-phosphate => Coenzyme A + LysoPA(a-13:0/0:0); catalyst: Glycerol-3-phosphate acyltransferase (GPAM)
3. LysoPA(a-13:0/0:0) + Anteisopentacosanoyl-CoA => PA(a-13:0/a-25:0) + Coenzyme A; catalyst: 1-Acyl-sn-glycerol-3-phosphate acyltransferase epsilon (AGPAT5)
4. Cytidine triphosphate + PA(a-13:0/a-25:0) => Pyrophosphate + CDP-DG(a-13:0/a-25:0); catalyst: Phosphatidate cytidylyltransferase 2 (CDS2)
5. CDP-DG(a-13:0/a-25:0) + Glycerol 3-phosphate => PGP(a-13:0/a-25:0) + Cytidine monophosphate; catalyst: CDP-diacylglycerol--glycerol-3-phosphate 3-phosphatidyltransferase, mitochondrial (PGS1)

## Proteins
Glycerol-3-phosphate dehydrogenase [NAD(+)], cytoplasmic (GPD1, P21695); 1-Acyl-sn-glycerol-3-phosphate acyltransferase epsilon (AGPAT5, Q9NUQ2); Phosphatidate cytidylyltransferase 2 (CDS2, O95674); CDP-diacylglycerol--glycerol-3-phosphate 3-phosphatidyltransferase, mitochondrial (PGS1, Q32NB8); Phosphatidylglycerophosphatase and protein-tyrosine phosphatase 1 (PTPMT1, Q8WUK0); Cardiolipin synthase (CRLS1, Q9UJA2); Glycerol-3-phosphate acyltransferase

## Genes in the diagram
GPAM

## Metabolites
Anteisopentacosanoyl-CoA; Anteisotridecanoyl-CoA; CDP-DG(a-13:0/a-25:0); CDP-DG(a-25:0/a-15:0); Coenzyme A; Cytidine monophosphate; Cytidine triphosphate; Dihydroxyacetone phosphate; Glycerol 3-phosphate; Hydrogen Ion; LysoPA(a-13:0/0:0); NAD; NADH; PA(a-13:0/a-25:0); PG(16:0/16:0); PGP(a-13:0/a-25:0); Phosphate; Pyrophosphate; Water

## References
PMID 16678169, PMID 21173190, PMID 22409430, PMID 16460752, PMID 24549054, PMID 7772607, PMID 14702039, PMID 17974005